One subsystem of AGORA2 Pseudomonas aeruginosa E2, a genome-scale metabolic model of Pseudomonas aeruginosa E2, version 2.01: 33 reactions and 32 genes.
Reactions are grouped by the subsystem they have in other AGORA2 strains.

- ATP + Cobinamide + H+ <=> Adenosyl cobinamide + triphosphate(5-) in the cytoplasm. Cobinamide adenyltransferase (EC 2.5.1.17), encoded by P998_RS21930. MetaNetX MNXR81868.
- Adenosyl cobinamide + ATP => Adenosyl cobinamide phosphate + ADP + H+ in the cytoplasm. Adenosyl cobinamide kinase (EC 2.7.1.156), encoded by P998_RS21900. MetaNetX MNXR81559.
- Adenosyl cobinamide phosphate + GTP + H+ => Adenosine-GDP-cobinamide + Diphosphate in the cytoplasm. Adenosyl cobinamide phosphate guanyltransferase (EC 2.7.1.156), encoded by 1163395.3.3821_35.peg. MetaNetX MNXR356.
- Adenosine-GDP-cobinamide + N1-(alpha-D-ribosyl)-5,6-dimethylbenzimidazole => Adenosylcobalamin + GMP + H+ in the cytoplasm. Adenosylcobalamin 5-phosphate synthase (EC 3.1.3.73), encoded by 1163395.3.3818_37.peg. MetaNetX MNXR81563.
- ATP + Cob(I)alamin + H+ <=> Adenosylcobalamin + triphosphate(5-) in the cytoplasm. cob(I)alamin adenosyltransferase (EC 2.5.1.17), no gene assigned. MetaNetX MNXR81874.
- Adenosyl cobinamide + GTP => Adenosyl cobinamide phosphate + GDP + H+ in the cytoplasm. Adenosyl cobinamide kinase (GTP) (EC 2.7.1.156), encoded by P998_RS21900. MetaNetX MNXR85460.
- S-Adenosyl-L-methionine + cobalt-precorrin 3 => S-Adenosyl-L-homocysteine + cobalt-precorrin 4 in the cytoplasm. precorrin-3B C17-methyltransferase (EC 2.1.1.131), encoded by 1163395.3.1991_9.peg or 1163395.3.2039_9.peg. MetaNetX MNXR68567.
- S-Adenosyl-L-methionine + Precorrin 1 <=> S-Adenosyl-L-homocysteine + dihydrosirohydrochlorin in the cytoplasm. S adenosyl L methionine precorrin 1 C methyltransferase, encoded by P998_RS29235 or P998_RS14985 or P998_RS19475. MetaNetX MNXR6043.
- S-Adenosyl-L-methionine + Uroporphyrinogen III <=> S-Adenosyl-L-homocysteine + H+ + Precorrin 1 in the cytoplasm. S adenosyl L methionine uroporphyrinogen III C methyltransferase, encoded by P998_RS29235 or P998_RS14985 or P998_RS19475. MetaNetX MNXR5475.
- S-Adenosyl-L-methionine + dihydrosirohydrochlorin => S-Adenosyl-L-homocysteine + H+ + Precorrin 3 A in the cytoplasm. precorrin-2 C20-methyltransferase (EC 2.1.1.130), encoded by 1163395.3.2038.peg. MetaNetX MNXR4115.
- H+ + 0.5 O2 + Precorrin 3 A => Precorrin 3B in the cytoplasm. Cobalamin biosynthesis protein CobG (EC 1.14.13.83), encoded by 1163395.3.2036_40.peg. MetaNetX MNXR84093.
- S-Adenosyl-L-methionine + Precorrin 3B => S-Adenosyl-L-homocysteine + 3 H+ + Precorrin 4 in the cytoplasm. precorrin-3B C17-methyltransferase (EC 2.1.1.131), encoded by 1163395.3.1991_9.peg or 1163395.3.2039_9.peg. MetaNetX MNXR4114.
- S-Adenosyl-L-methionine + Precorrin 4 => S-Adenosyl-L-homocysteine + H+ + Precorrin 5 in the cytoplasm. precorrin-4 C11-methyltransferase (EC 2.1.1.133), encoded by 1163395.3.1990.peg. MetaNetX MNXR4113.
- dihydrosirohydrochlorin + NAD+ => H+ + NADH + sirohydrochlorin in the cytoplasm. sirohydrochlorin dehydrogenase (NAD) (EC 1.3.1.76, 2.1.1.107), encoded by 1163395.3.2360_1.peg or 1163395.3.2360_1.peg or 1163395.3.3226_2.peg or 1163395.3.509_2.peg. MetaNetX MNXR69898.
- Fe2+ + sirohydrochlorin => 3 H+ + Siroheme in the cytoplasm. sirohydrochlorin ferrochelatase (EC 2.1.1.107, 1.3.1.76, 4.99.1.4), encoded by P998_RS14985. MetaNetX MNXR69900.
- S-Adenosyl-L-methionine + Cobalt-precorrin-5b => S-Adenosyl-L-homocysteine + cobalt-precorrin 6 in the cytoplasm. Precorrin-5 C1-methyltransferase, step 2, encoded by 1163395.3.2034_13.peg. MetaNetX MNXR71638.
- cobalt-precorrin 6 + H+ + NADPH => cobalt-dihydro-precorrin 6 + NADP+ in the cytoplasm. precorrin-6A reductase (EC 1.3.1.54), encoded by 1163395.3.2033_15.peg. MetaNetX MNXR82030.
- 2 S-Adenosyl-L-methionine + cobalt-dihydro-precorrin 6 => 2 S-Adenosyl-L-homocysteine + CO2 + cobalt-precorrin 8 + H+ in the cytoplasm. precorrin-6Y C5,15-methyltransferase (decarboxylating) (EC 2.1.1.132), encoded by 1163395.3.2035_21_17.peg. MetaNetX MNXR71639.
- cobalt-precorrin 8 <=> Cobyrinate in the cytoplasm. precorrin-8X methylmutase (EC 5.4.1.2), encoded by 1163395.3.2037_24.peg. MetaNetX MNXR82041.
- 2 ATP + Cobyrinate + 2 L-glutamine + H2O => 2 ADP + Cob(II)yrinate a,c diamide + 2 L-glutamate + H+ + Diphosphate in the cytoplasm. Cob(II)yrinate a,c-diamide synthase (glutamine-hydrolysing) (EC 6.3.1.-), encoded by 1163395.3.3826_27.peg. MetaNetX MNXR82083.
- 2 Cob(II)yrinate a,c diamide + NADH => 2 Cob(I)yrinate a,c diamide + H+ + NAD+ in the cytoplasm. cob(II)yrinic acid a,c-diamide reductase (EC 1.16.8.1), encoded by P998_RS21920. MetaNetX MNXR71302.
- ATP + Cob(I)yrinate a,c diamide + H+ => Adenosyl cobyrinate diamide + triphosphate(5-) in the cytoplasm. cob(I)yrinic acid a,c-diamide adenosyltransferase (EC 2.5.1.17), encoded by 1163395.3.3827_29.peg or 1163395.3.4568_30.peg. MetaNetX MNXR82082.
- Adenosyl cobyrinate diamide + 4 ATP + 4 L-glutamine + 4 H2O => adenosyl-cobyric acid + 4 ADP + 4 L-glutamate + 4 H+ + 4 phosphate in the cytoplasm. adenosylcobyric acid synthase (glutamine-hydrolysing) (EC 6.3.5.10), encoded by 1163395.3.3822.peg. MetaNetX MNXR81554.
- adenosyl-cobyric acid + D-1-Aminopropan-2-ol O-phosphate + ATP => Adenosyl cobinamide phosphate + ADP + H+ + phosphate in the cytoplasm. adenosylcobinamide-phosphate synthase (EC 6.3.1.10), encoded by 1163395.3.3824_33.peg. MetaNetX MNXR469.
- 2 S-Adenosyl-L-methionine + Coproporphyrinogen III => 2 CO2 + 2 5-Deoxyadenosine + 2 L-methionine + Protoporphyrinogen IX in the cytoplasm. Oxygen Independent coproporphyrinogen-III oxidase (EC 1.3.99.22), encoded by P998_RS20655. MetaNetX MNXR1273.
- 3 Fumarate + Protoporphyrinogen IX => Protoporphyrin + 3 Succinate in the cytoplasm. protoporphyrinogen oxidase (anaerobic) (EC 1.3.3.4), no gene assigned. MetaNetX MNXR69778.
- H+ + NADPH + Precorrin 6A => NADP+ + Precorrin 6B in the cytoplasm. precorrin-6A reductase (EC 1.3.1.54), encoded by 1163395.3.2033_15.peg. MetaNetX MNXR83575.
- 2 S-Adenosyl-L-methionine + Precorrin 6B => 2 S-Adenosyl-L-homocysteine + CO2 + 2 H+ + Precorrin 8 in the cytoplasm. precorrin-6Y C5,15-methyltransferase (decarboxylating) (EC 2.1.1.132), encoded by 1163395.3.2035_21_17.peg. MetaNetX MNXR82040.
- H+ + Precorrin 8 => Hydrogenobyrinate in the cytoplasm. precorrin-8X methylmutase (EC 5.4.1.2), encoded by 1163395.3.2037_24.peg. MetaNetX MNXR83577.
- 2 ATP + 2 L-glutamine + H2O + Hydrogenobyrinate => 2 ADP + 2 L-glutamate + H+ + Hydrogenobyrinate a,c diamide + Diphosphate in the cytoplasm. Hydrogenobyrinate  <=> Hydrogenobyrinate a,c diamide (EC 6.3.5.9, 6.3.5.11), encoded by 1163395.3.3826_27.peg. MetaNetX MNXR69835.
- ATP + Co2+ + H2O + Hydrogenobyrinate a,c diamide => ADP + Cob(II)yrinate a,c diamide + 3 H+ + phosphate in the cytoplasm. cobaltochelatase (EC 6.6.1.2), encoded by 1163395.3.1995_49.peg or 1163395.3.1998_48.peg or 1163395.3.1999_47.peg. MetaNetX MNXR82024.
- N1-(5-Phospho-alpha-D-ribosyl)-5,6-dimethylbenzimidazole + H2O => phosphate + N1-(alpha-D-ribosyl)-5,6-dimethylbenzimidazole in the cytoplasm. alpha-ribazole 5-phosphate phosphatase (EC 3.1.3.-), encoded by WP_003145319.1 or P998_RS21890. MetaNetX MNXR4671.
- H+ + L-Threonine O-3-phosphate => D-1-Aminopropan-2-ol O-phosphate + CO2 in the cytoplasm. threonine-phosphate decarboxylase (EC 4.1.1.81), encoded by 1163395.3.3823.peg. MetaNetX MNXR5061.

Genes: 1163395.3.3821_35.peg, 1163395.3.3824_33.peg, 1163395.3.3822.peg, P998_RS21900, 1163395.3.3818_37.peg, P998_RS21930, 1163395.3.1995_49.peg, 1163395.3.1998_48.peg, 1163395.3.1999_47.peg, 1163395.3.1991_9.peg, 1163395.3.2039_9.peg, 1163395.3.2034_13.peg, 1163395.3.2035_21_17.peg, 1163395.3.2033_15.peg, 1163395.3.2037_24.peg, P998_RS20655, 1163395.3.3827_29.peg, 1163395.3.4568_30.peg, P998_RS21920, 1163395.3.3826_27.peg, P998_RS29235, P998_RS14985, P998_RS19475, 1163395.3.1990.peg, 1163395.3.2038.peg, 1163395.3.2036_40.peg, WP_003145319.1, P998_RS21890, 1163395.3.2360_1.peg, 1163395.3.3226_2.peg, 1163395.3.509_2.peg, 1163395.3.3823.peg

Subsystem: Vitamin B12 metabolism